Pathway: D-Amino acid metabolism - Microbacterium sp. CGR1
KEGG pathway mim00470
Organism: Microbacterium sp. CGR1 (Prokaryotes > Bacteria > Actinomycetota > Microbacterium)
Genes are placed on KEGG's reference pathway by orthology. The organism may not use every step.
Class: Metabolism > Metabolism of other amino acids

Reactions:
* 2,5-Dioxopentanoate => 2-Oxoglutarate. 2,5-Dioxopentanoate + NADP+ + H2O <=> 2-Oxoglutarate + NADPH + H+ (R00264, EC 1.2.1.26). Catalysed by 2,5-dioxopentanoate dehydrogenase: AKG07_13810.
* L-Arginine <=> D-Arginine (R00567, EC 5.1.1.10). Catalysed by amino-acid racemase: AKG07_14050.
* L-Alanine <=> D-Alanine (R00401, EC 5.1.1.1). Catalysed by alanine racemase: AKG07_04440, AKG07_04445, AKG07_14455, AKG07_16925.
* D-Alanine => D-Alanyl-D-alanine. ATP + 2 D-Alanine <=> ADP + Orthophosphate + D-Alanyl-D-alanine (R01150, EC 6.3.2.4). Catalysed by D-alanine-D-alanine ligase: AKG07_02970, AKG07_14460.
* L-Glutamine <=> D-Glutamine (R00579, EC 5.1.1.10). Catalysed by amino-acid racemase: AKG07_14050.
* D-Glutamine => D-Glutamate. D-Glutamine + H2O <=> D-Glutamate + Ammonia (R01579, EC 3.5.1.2). Catalysed by glutaminase: AKG07_01065; phosphoribosylformylglycinamidine synthase subunit PurQ / glutaminase: AKG07_14865.
* D-Glutamate => UDP-N-acetylmuramoyl-L-alanyl-D-glutamate. ATP + UDP-N-acetylmuramoyl-L-alanine + D-Glutamate <=> ADP + Orthophosphate + UDP-N-acetylmuramoyl-L-alanyl-D-glutamate (R02783, EC 6.3.2.9). Catalysed by UDP-N-acetylmuramoylalanine--D-glutamate ligase: murD (AKG07_06155).
* L-Glutamate <=> D-Glutamate (R00260, EC 5.1.1.3). Catalysed by glutamate racemase: AKG07_06795.
* L-Serine <=> D-Serine (R00589, EC 5.1.1.10). Catalysed by amino-acid racemase: AKG07_14050.
* L-Ornithine <=> D-Ornithine (R00672, EC 5.1.1.10). Catalysed by amino-acid racemase: AKG07_14050.
* L-Cysteine <=> D-Cysteine (R00903, EC 5.1.1.10). Catalysed by amino-acid racemase: AKG07_14050.
* LL-2,6-Diaminoheptanedioate <=> meso-2,6-Diaminoheptanedioate (R02735, EC 5.1.1.7). Catalysed by diaminopimelate epimerase: AKG07_02660.
* meso-2,6-Diaminoheptanedioate => L-Lysine. meso-2,6-Diaminoheptanedioate <=> L-Lysine + CO2 (R00451, EC 4.1.1.20). Catalysed by diaminopimelate decarboxylase: AKG07_02100.
* L-Lysine <=> D-Lysine (R00460, EC 5.1.1.10). Catalysed by amino-acid racemase: AKG07_14050.
